ALA transport in Acinetobacter baumannii strain 470.2917
Subsystem of iCN718 strain model 470.2917, a genome-scale metabolic model of Acinetobacter baumannii strain 470.2917. It holds 3 reactions and 1 gene.

reaction | equation | compartment | EC | gene rule | PMID
ALAabc: L-alanine transport via ABC system | L-Alanine [extracellular space] + ATP C10H12N5O13P3 [cytosol] + H2O [cytosol] → ADP C10H12N5O10P2 [cytosol] + L-Alanine [cytosol] + H+ [cytosol] + Phosphate [cytosol] | several | - | - | -
ALAt2r: L alanine reversible transport via proton symport | L-Alanine [extracellular space] + H+ [extracellular space] → L-Alanine [cytosol] + H+ [cytosol] | several | - | - | -
ALAt4: Alanine-Sodium symporter | L-Alanine [extracellular space] + Sodium [extracellular space] → L-Alanine [cytosol] + Sodium [cytosol] | several | - | ABAYE0689 | -